A KEGG organism pathway
Organism: Wolbachia endosymbiont of Carposina sasakii (Prokaryotes > Bacteria > Alphaproteobacteria > Wolbachia)
Genes are placed on KEGG's reference pathway by orthology. The organism may not use every step.

## Reactions
UDP-glucose <=> UDP-glucuronate. UDP-glucose + H2O + 2 NAD+ <=> UDP-glucuronate + 2 NADH + 2 H+ (R00286, EC 1.1.1.22). Catalysed by UDPglucose 6-dehydrogenase: wCauA_05130.
D-Ribulose 5-phosphate <=> D-Xylulose 5-phosphate (R01529, EC 5.1.3.1). Catalysed by ribulose-phosphate 3-epimerase: wCauA_05240.

This pathway is Pentose and glucuronate interconversions - Wolbachia endosymbiont of Carposina sasakii.
KEGG pathway wec00040
Class: Metabolism > Carbohydrate metabolism
